Pathway: Pyruvate metabolism - Campylobacter fetus subsp. testudinum 03-427
KEGG pathway camp00620
Organism: Campylobacter fetus subsp. testudinum 03-427 (Prokaryotes > Bacteria > Campylobacterota > Campylobacter)
Derived from the reference map by orthology, which does not show that the pathway is active here.
Class: Metabolism > Carbohydrate metabolism

## Phosphate acetyltransferase-acetate kinase pathway, acetyl-CoA => acetate (module M00579, complete in this genome)
(1) Acetyl-CoA <=> Acetyl phosphate. Acetyl-CoA + Orthophosphate <=> CoA + Acetyl phosphate (R00230, EC 2.3.1.8). Catalysed by phosphate acetyltransferase: pta (CFT03427_0807).
(2) Acetyl phosphate <=> Acetate. ATP + Acetate <=> ADP + Acetyl phosphate (R00315, EC 2.7.2.1). Catalysed by acetate kinase: ackA (CFT03427_0806).

## Further reactions
- Pyruvate <=> Acetyl-CoA. 2 Reduced ferredoxin + Acetyl-CoA + CO2 + 2 H+ <=> 2 Oxidized ferredoxin + Pyruvate + CoA (R01196, EC 1.2.7.1, 1.2.7.11). Catalysed by 2-oxoglutarate/2-oxoacid ferredoxin oxidoreductase subunit alpha: oorA (CFT03427_0901); 2-oxoglutarate/2-oxoacid ferredoxin oxidoreductase subunit beta: oorB (CFT03427_0900); pyruvate-ferredoxin/flavodoxin oxidoreductase: por (CFT03427_0401).
- Pyruvate <=> Acetyl-CoA. Pyruvate + CoA + Oxidized flavodoxin <=> Acetyl-CoA + CO2 + Reduced flavodoxin (R10866, EC 1.2.8.1). Catalysed by pyruvate-ferredoxin/flavodoxin oxidoreductase: por.
- (S)-Malate <=> Pyruvate + CO2. (S)-Malate + NADP+ <=> Pyruvate + CO2 + NADPH + H+ (R00216, EC 1.1.1.40). Catalysed by malate dehydrogenase (oxaloacetate-decarboxylating)(NADP+): mez (CFT03427_1517).
- Oxaloacetate <=> (S)-Malate. (S)-Malate + NAD+ <=> Oxaloacetate + NADH + H+ (R00342, EC 1.1.1.37). Catalysed by malate dehydrogenase: mdh (CFT03427_0905).
- Phosphoenolpyruvate => Pyruvate. ATP + Pyruvate <=> ADP + Phosphoenolpyruvate (R00200, EC 2.7.1.40). Catalysed by pyruvate kinase: pykF (CFT03427_0633).
- Pyruvate => Oxaloacetate. ATP + Pyruvate + HCO3- <=> ADP + Orthophosphate + Oxaloacetate (R00344, EC 6.4.1.1). Catalysed by pyruvate carboxylase subunit A: pycA (CFT03427_0667); pyruvate carboxylase subunit B: pycB (CFT03427_1267).
- Acetyl-CoA => Malonyl-CoA. ATP + Acetyl-CoA + HCO3- <=> ADP + Orthophosphate + Malonyl-CoA (R00742, EC 6.4.1.2). Catalysed by acetyl-CoA carboxylase, biotin carboxylase subunit: accC (CFT03427_1521); acetyl-CoA carboxylase carboxyl transferase subunit alpha: accA (CFT03427_1328); acetyl-CoA carboxylase carboxyl transferase subunit beta: accD (CFT03427_0258); acetyl-CoA carboxylase biotin carboxyl carrier protein: accB (CFT03427_1522).
- Acetyl-CoA => alpha-Isopropylmalate. alpha-Isopropylmalate + CoA <=> Acetyl-CoA + 3-Methyl-2-oxobutanoic acid + H2O (R01213, EC 2.3.3.13). Catalysed by 2-isopropylmalate synthase: CFT03427_0681, leuA (CFT03427_1309).
- Oxaloacetate <=> Phosphoenolpyruvate. ATP + Oxaloacetate <=> ADP + Phosphoenolpyruvate + CO2 (R00341, EC 4.1.1.49). Catalysed by phosphoenolpyruvate carboxykinase (ATP): pckA (CFT03427_1268).
- Phosphoenolpyruvate => Pyruvate. Nucleoside triphosphate + Pyruvate <=> NDP + Phosphoenolpyruvate (R02320, EC 2.7.1.40). Catalysed by pyruvate kinase: pykF.
- (S)-Malate <=> Fumarate. (S)-Malate <=> Fumarate + H2O (R01082, EC 4.2.1.2). Catalysed by fumarate hydratase, class II: fumC (CFT03427_0952).
- Fumarate => Succinate. Quinone + Succinate <=> Hydroquinone + Fumarate (R02164, EC 1.3.5.1). Catalysed by succinate dehydrogenase flavoprotein subunit: frdA (CFT03427_0424); succinate dehydrogenase iron-sulfur subunit: frdB (CFT03427_0423); succinate dehydrogenase subunit C: frdC (CFT03427_0425).
- (S)-Malate <=> Oxaloacetate. (S)-Malate + FAD <=> Oxaloacetate + FADH2 (R01257, EC 1.1.5.4). Catalysed by malate dehydrogenase (quinone): mqo (CFT03427_0631).
- (R)-S-Lactoylglutathione => (R)-Lactate. (R)-S-Lactoylglutathione + H2O <=> Glutathione + (R)-Lactate (R01736, EC 3.1.2.6). Catalysed by hydroxyacylglutathione hydrolase: CFT03427_1056.
- Methylglyoxal => Pyruvate. Methylglyoxal + NAD+ + H2O <=> Pyruvate + NADH + H+ (R00203, EC 1.2.1.22). Catalysed by lactaldehyde dehydrogenase / glycolaldehyde dehydrogenase: aldA (CFT03427_0071).
- (S)-Lactaldehyde => (S)-Lactate. (S)-Lactaldehyde + NAD+ + H2O <=> (S)-Lactate + NADH + H+ (R01446, EC 1.2.1.22). Catalysed by lactaldehyde dehydrogenase / glycolaldehyde dehydrogenase: aldA.

## Other genes on the map
- CFT03427_0917: fumarylacetoacetate (FAA) hydrolase family protein [K29029; EC 5.3.2.2]

## Compounds on the reference map, across all species
Pyruvate; Acetyl-CoA; Acetate; Oxaloacetate; Succinate; Formate; Thiamin diphosphate; Phosphoenolpyruvate; Malonyl-CoA; Acetaldehyde; Fumarate; (S)-Malate; (S)-Lactate; Acetyl phosphate; (R)-Lactate; Acetoacetyl-CoA; (S)-Lactaldehyde; Ethanol; Methylglyoxal; (R)-Lactaldehyde; (R)-2-Hydroxybutane-1,2,4-tricarboxylate; (R)-2-Ethylmalate; alpha-Isopropylmalate; Acetylenedicarboxylate; (R)-S-Lactoylglutathione; 2-Hydroxyethylenedicarboxylate; 2-(alpha-Hydroxyethyl)thiamine diphosphate; Acetyl adenylate; 2-Propylmalate; Enzyme N6-(lipoyl)lysine; Enzyme N6-(dihydrolipoyl)lysine; [Dihydrolipoyllysine-residue acetyltransferase] S-acetyldihydrolipoyllysine

## Modules complete in this genome
- Phosphate acetyltransferase-acetate kinase pathway, acetyl-CoA => acetate (M00579)
- Pyruvate oxidation, pyruvate => acetyl-CoA (M00307)

## Related pathways
- Glycolysis / Gluconeogenesis; Citrate cycle (TCA cycle); Fatty acid biosynthesis; Alanine, aspartate and glutamate metabolism; Glycine, serine and threonine metabolism; Valine, leucine and isoleucine biosynthesis; Lysine biosynthesis; Glyoxylate and dicarboxylate metabolism; Propanoate metabolism; Butanoate metabolism; Nicotinate and nicotinamide metabolism
